Cardiolipin Biosynthesis CL(18:4(6Z,9Z,12Z,15Z)/20:5(5Z,8Z,11Z,14Z,17Z)/22:5(7Z,10Z,13Z,16Z,19Z)/18:1(9Z)) (PW222109)

Organism: Homo sapiens
Category: Metabolic

Description
Cardiolipin (CL) is an important component of the inner mitochondrial membrane where it constitutes about 20% of the total lipid composition. It is essential for the optimal function of numerous enzymes that are involved in mitochondrial energy metabolism (Wikipedia). Cardiolipin biosynthesis occurs mainly in the mitochondria, but there also exists an alternative synthesis route for CDP-diacylglycerol that takes place in the endoplasmic reticulum. This second route may supplement this pathway. All membrane-localized enzymes are coloured dark green in the image. First, dihydroxyacetone phosphate (or glycerone phosphate) from glycolysis is used by the cytosolic enzyme glycerol-3-phosphate dehydrogenase [NAD(+)] to synthesize sn-glycerol 3-phosphate. Second, the mitochondrial outer membrane enzyme glycerol-3-phosphate acyltransferase esterifies an acyl-group to the sn-1 position of sn-glycerol 3-phosphate to form 1-acyl-sn-glycerol 3-phosphate (lysophosphatidic acid or LPA). Third, the enzyme 1-acyl-sn-glycerol-3-phosphate acyltransferase converts LPA into phosphatidic acid (PA or 1,2-diacyl-sn-glycerol 3-phosphate) by esterifying an acyl-group to the sn-2 position of the glycerol backbone. PA is then transferred to the inner mitochondrial membrane to continue cardiolipin synthesis. Fourth, magnesium-dependent phosphatidate cytidylyltransferase catalyzes the conversion of PA into CDP-diacylglycerol. Fifth, CDP-diacylglycerol--glycerol-3-phosphate 3-phosphatidyltransferase synthesizes phosphatidylglycerophosphate (PGP). Sixth, phosphatidylglycerophosphatase and protein-tyrosine phosphatase dephosphorylates PGP to form phosphatidylglycerol (PG). Last, cardiolipin synthase catalyzes the synthesis of cardiolipin by transferring a phosphatidyl group from a second CDP-diacylglycerol to PG. It requires a divalent metal cation cofactor.

Reactions among these elements
1. Dihydroxyacetone phosphate + NADH => Glycerol 3-phosphate + NAD; catalyst: Glycerol-3-phosphate dehydrogenase [NAD(+)], cytoplasmic (GPD1)
2. Stearidonoyl-CoA + Glycerol 3-phosphate => Coenzyme A + LysoPA(18:4(6Z,9Z,12Z,15Z)/0:0); catalyst: Glycerol-3-phosphate acyltransferase (GPAM)
3. LysoPA(18:4(6Z,9Z,12Z,15Z)/0:0) + Eicosapentaenoyl-CoA => Coenzyme A + PA(18:4(6Z,9Z,12Z,15Z)/20:5(5Z,8Z,11Z,14Z,17Z)); catalyst: 1-Acyl-sn-glycerol-3-phosphate acyltransferase epsilon

Proteins
Glycerol-3-phosphate dehydrogenase [NAD(+)], cytoplasmic (GPD1, P21695); 1-Acyl-sn-glycerol-3-phosphate acyltransferase epsilon (AGPAT5, Q9NUQ2); Phosphatidate cytidylyltransferase 2 (CDS2, O95674); CDP-diacylglycerol--glycerol-3-phosphate 3-phosphatidyltransferase, mitochondrial (PGS1, Q32NB8); Phosphatidylglycerophosphatase and protein-tyrosine phosphatase 1 (PTPMT1, Q8WUK0); Cardiolipin synthase (CRLS1, Q9UJA2); Glycerol-3-phosphate acyltransferase

Genes in the diagram
GPAM

Metabolites
CDP-DG(22:5(7Z,10Z,13Z,16Z,19Z)/18:1(9Z)); Coenzyme A; Cytidine monophosphate; Cytidine triphosphate; Dihydroxyacetone phosphate; Eicosapentaenoyl-CoA; Glycerol 3-phosphate; Hydrogen Ion; LysoPA(18:4(6Z,9Z,12Z,15Z)/0:0); NAD; NADH; PA(18:4(6Z,9Z,12Z,15Z)/20:5(5Z,8Z,11Z,14Z,17Z)); PG(16:0/16:0); Phosphate; Pyrophosphate; Stearidonoyl-CoA; Water

References
PMID 16678169, PMID 21173190, PMID 22409430, PMID 16460752